AGORA2 Staphylococcus aureus M0173: Squalene and cholesterol synthesis
Organism: Staphylococcus aureus M0173
5 reactions and 5 genes.

1. Hydroxymethylglutaryl CoA synthase (HMGCOAS), EC 2.3.3.10
   CoA + H+ + Hydroxymethylglutaryl-CoA <=> Acetoacetyl-CoA + Acetyl-CoA + H2O  (cytosol)
   Genes: SWU_RS07585

2. Mevalonate Kinase (ATP) Cytosol (MEVK1c)
   ATP + (R)-mevalonate => (R)-5-phosphonatomevalonate(3-) + ADP + H+  (cytosol)
   Genes: SWU_RS11205

3. Phosphomevalonate Kinase, Cytosol (PMEVKc)
   (R)-5-phosphonatomevalonate(3-) + ATP => (R)-5-Diphosphomevalonate + ADP  (cytosol)
   Genes: SWU_RS11215

4. Diphosphomevalonate Decarboxylase, Cytosol (DPMVDc)
   (R)-5-Diphosphomevalonate + ATP => ADP + CO2 + Isopentenyl diphosphate + phosphate  (cytosol)
   Genes: SWU_RS11210

5. Isopentenyl-Diphosphate D-Isomerase (IPDDI), EC 5.3.3.2
   Isopentenyl diphosphate <=> Dimethylallyl diphosphate  (cytosol)
   Genes: SWU_RS06600

Genes: SWU_RS11210, SWU_RS07585, SWU_RS06600, SWU_RS11205, SWU_RS11215